Pathway: Metabolic pathways - Sphingobium sp. WTD-1 (part 6 of 6)
KEGG pathway spwt01100
Organism: Sphingobium sp. WTD-1 (Prokaryotes > Bacteria > Alphaproteobacteria > Sphingobium)
Projected from a reference pathway through KEGG orthologs, so not all of it need apply to this organism.
Only part of this genome's gene assignments is listed here.

[Further reactions]
  Nicotinate D-ribonucleotide <=> Nicotinate. Nicotinate D-ribonucleotide + Diphosphate + ADP + Orthophosphate <=> Nicotinate + 5-Phospho-alpha-D-ribose 1-diphosphate + ATP + H2O + H+ (R01724, EC 6.3.4.21). Catalysed by nicotinate phosphoribosyltransferase: pncB (N6H05_17065).
  Nicotinate D-ribonucleotide <=> Deamino-NAD+. Deamino-NAD+ + H2O <=> AMP + Nicotinate D-ribonucleotide (R03004, EC 3.6.1.22, 3.6.1.9). Catalysed by NAD+ diphosphatase: nudC (N6H05_03980); nucleoside triphosphate diphosphatase: mazG.
  Nicotinate D-ribonucleotide <=> Nicotinate D-ribonucleoside. Nicotinate D-ribonucleotide + H2O <=> Nicotinate D-ribonucleoside + Orthophosphate (R03346, EC 3.1.3.5). Catalysed by 5'/3'-nucleotidase: surE.
  NAD+ <=> NADP+. NADPH + NAD+ + H+ <=> NADP+ + NADH + H+ (R13176, EC 7.1.1.1). Catalysed by proton-translocating NAD(P)+ transhydrogenase subunit beta: N6H05_11885.
  dGDP <=> dGMP. ATP + dGMP <=> ADP + dGDP (R02090, EC 2.7.4.8). Catalysed by guanylate kinase: gmk.
  4-Methyl-2-oxopentanoate <=> L-Leucine. L-Leucine + H2O + NAD+ <=> 4-Methyl-2-oxopentanoate + Ammonia + NADH + H+ (R01088, EC 1.4.1.9). Catalysed by leucine dehydrogenase: N6H05_08980.
  Links Enzyme N6-(lipoyl)lysine + 4-Methyl-2-oxopentanoate and [Dihydrolipoyllysine-residue (2-methylpropanoyl)transferase] S-(3-methylbutanoyl)dihydrolipoyllysine. 4-Methyl-2-oxopentanoate + Enzyme N6-(lipoyl)lysine <=> [Dihydrolipoyllysine-residue (2-methylpropanoyl)transferase] S-(3-methylbutanoyl)dihydrolipoyllysine + CO2 (R01702, EC 1.2.4.4). Catalysed by 2-oxoisovalerate dehydrogenase E1 component subunit alpha: N6H05_20840; 2-oxoisovalerate dehydrogenase E1 component subunit beta: N6H05_20835.
  L-Alanine <=> Pyruvate. L-Alanine + NAD+ + H2O <=> Pyruvate + Ammonia + NADH + H+ (R00396, EC 1.4.1.1). Catalysed by alanine dehydrogenase: ald (N6H05_10180).
  L-Alanine <=> D-Alanine (R00401, EC 5.1.1.1). Catalysed by alanine racemase: alr (N6H05_16140).
  Indole <=> L-Tryptophan. L-Serine + Indole <=> L-Tryptophan + H2O (R00674, EC 4.2.1.20). Catalysed by tryptophan synthase alpha chain: trpA; tryptophan synthase beta chain: trpB.
  3-Dehydroshikimate <=> Shikimate. Shikimate + NAD+ <=> 3-Dehydroshikimate + NADH + H+ (R06847, EC 1.1.1.24). Catalysed by quinate/shikimate dehydrogenase (NAD+): N6H05_09440.
  Pyridoxal phosphate <=> Pyridoxamine phosphate. Pyridoxamine phosphate + H2O + Oxygen <=> Pyridoxal phosphate + Ammonia + Hydrogen peroxide (R00277, EC 1.4.3.5). Catalysed by pyridoxamine 5'-phosphate oxidase: pdxH.
  2-Dehydro-3-deoxy-D-gluconate <=> (4S)-4,6-Dihydroxy-2,5-dioxohexanoate. 2-Dehydro-3-deoxy-D-gluconate + NAD+ <=> (4S)-4,6-Dihydroxy-2,5-dioxohexanoate + NADH + H+ (R01542, EC 1.1.1.127). Catalysed by 2-dehydro-3-deoxy-D-gluconate 5-dehydrogenase: kduD (N6H05_03835), kduD (N6H05_19060).
  O-Phospho-L-serine <=> L-Cysteine. O-Phospho-L-serine + Hydrogen sulfide <=> L-Cysteine + Orthophosphate (R07274, EC 2.5.1.47). Catalysed by cysteine synthase: cysK, N6H05_12035.
  3-Hydroxy-9,10-secoandrosta-1,3,5(10)-triene-9,17-dione <=> 3,4-Dihydroxy-9,10-secoandrosta-1,3,5(10)-triene-9,17-dione. 3-Hydroxy-9,10-secoandrosta-1,3,5(10)-triene-9,17-dione + Reduced FMN + Oxygen <=> 3,4-Dihydroxy-9,10-secoandrosta-1,3,5(10)-triene-9,17-dione + FMN + H2O (R09819, EC 1.14.14.12). Catalysed by 3-hydroxy-9,10-secoandrosta-1,3,5(10)-triene-9,17-dione monooxygenase reductase component: N6H05_04170.
  dTTP <=> dTMP. dTTP + H2O <=> dTMP + Diphosphate (R11323, EC 3.6.1.9). Catalysed by nucleoside triphosphate diphosphatase: mazG.
  Thymidine <=> dTMP. dTMP + H2O <=> Thymidine + Orthophosphate (R01569, EC 3.1.3.5). Catalysed by 5'/3'-nucleotidase: surE.
  7,8-Diaminononanoate <=> 8-Amino-7-(carboxyamino)nonanoate. 7,8-Diaminononanoate + CO2 <=> 8-Amino-7-(carboxyamino)nonanoate (R12933, EC 6.3.3.3). Catalysed by dethiobiotin synthetase: bioD.
  3-Hydroxypimeloyl-CoA <=> 3-Oxopimeloyl-CoA. 3-Hydroxypimeloyl-CoA + NAD+ <=> 3-Oxopimeloyl-CoA + NADH + H+ (R05305, EC 1.1.1.35). Catalysed by 3-hydroxyacyl-CoA dehydrogenase / enoyl-CoA hydratase / 3-hydroxybutyryl-CoA epimerase: N6H05_03030, N6H05_18380; 3-hydroxyacyl-CoA dehydrogenase: N6H05_26340.
  3-Oxopimeloyl-CoA <=> Glutaryl-CoA. 3-Oxopimeloyl-CoA + CoA <=> Glutaryl-CoA + Acetyl-CoA (R05586, EC 2.3.1.16). Catalysed by acetyl-CoA acyltransferase: N6H05_26185, N6H05_05180, N6H05_16930, N6H05_26345.
  Starch <=> Dextrin. Starch <=> Dextrin + Maltose (R02112, EC 3.2.1.1). Catalysed by alpha-amylase: amyA (N6H05_02930).
  Maltodextrin <=> Maltose. Maltodextrin + H2O <=> Maltose (R11262, EC 3.2.1.1). Catalysed by alpha-amylase: amyA.
  Maltose <=> D-Glucose. Maltose + H2O <=> 2 D-Glucose (R00028, EC 3.2.1.20). Catalysed by alpha-glucosidase: N6H05_05165, N6H05_08965, N6H05_08970.
  Tetrahydrobiopterin <=> 4a-Hydroxytetrahydrobiopterin. L-Phenylalanine + Tetrahydrobiopterin + Oxygen <=> L-Tyrosine + 4a-Hydroxytetrahydrobiopterin (R07211, EC 1.14.16.1). Catalysed by phenylalanine-4-hydroxylase: phhA.
  Naringenin <=> Naringenin 7-O-beta-D-glucoside. Naringenin 7-O-beta-D-glucoside + H2O <=> Naringenin + beta-D-Glucose (R13081, EC 3.2.1.21). Catalysed by beta-glucosidase: N6H05_21105, N6H05_21110, bglX; beta-glucosidase: N6H05_04795, N6H05_08855, N6H05_08995.
  Ectoine <=> 5-Hydroxyectoine. Ectoine + 2-Oxoglutarate + Oxygen <=> 5-Hydroxyectoine + Succinate + CO2 (R08050, EC 1.14.11.55). Catalysed by ectoine hydroxylase: thpD (N6H05_15790).
  (S)-4-Hydroxymandelonitrile <=> Dhurrin. Dhurrin + H2O <=> (S)-4-Hydroxymandelonitrile + beta-D-Glucose (R10035, EC 3.2.1.21). Catalysed by beta-glucosidase: N6H05_21105, N6H05_21110, bglX; beta-glucosidase: N6H05_04795, N6H05_08855, N6H05_08995.
  3-Dehydrosphinganine <=> Oxidized ceramide. 3-Dehydrosphinganine + Acyl-CoA <=> Oxidized ceramide + CoA (R13552, EC 2.3.1.-). Catalysed by bacterial ceramide synthase: N6H05_11270.
  Galactosylceramide <=> Sulfatide. Sulfatide + H2O <=> Galactosylceramide + Sulfate (R04856, EC 3.1.6.1). Catalysed by arylsulfatase: N6H05_01365, N6H05_12205, N6H05_24625.
  Reduced FMN <=> Dimethylbenzimidazole. Reduced FMN + Oxygen <=> Dimethylbenzimidazole + D-Erythrose 4-phosphate + H2O (R09083, EC 1.13.11.79). Catalysed by 5,6-dimethylbenzimidazole synthase: bluB (N6H05_03355).
  Methylamine <=> Formaldehyde. Methylamine + H2O + 2 Amicyanin <=> Formaldehyde + Ammonia + 2 Reduced amicyanin + 2 H+ (R00606, EC 1.4.9.1). Catalysed by quinohemoprotein amine dehydrogenase: peaA (N6H05_23340).
  S-Formylglutathione <=> Formate. S-Formylglutathione + H2O <=> Formate + Glutathione (R00527, EC 3.1.2.12). Catalysed by S-formylglutathione hydrolase: fghA (N6H05_13440).
  Propanoate <=> Propanoyl-CoA. ATP + Propanoate + CoA <=> AMP + Diphosphate + Propanoyl-CoA (R00925, EC 6.2.1.1). Catalysed by acetyl-CoA synthetase: acs, N6H05_05270.
  Propanoate <=> Propanoyl phosphate. ATP + Propanoate <=> ADP + Propanoyl phosphate (R01353, EC 2.7.2.1). Catalysed by acetate kinase: N6H05_17510, N6H05_27560.
  Agmatine <=> N-Carbamoylputrescine. Agmatine + H2O <=> N-Carbamoylputrescine + Ammonia (R01416, EC 3.5.3.12). Catalysed by agmatine deiminase: N6H05_19730.
  N-Carbamoylputrescine <=> Putrescine. N-Carbamoylputrescine + H2O <=> Putrescine + CO2 + Ammonia (R01152, EC 3.5.1.53). Catalysed by N-carbamoylputrescine amidase: aguB (N6H05_19740).
  4-Aminobutyraldehyde <=> 4-Aminobutanoate. 4-Aminobutyraldehyde + NADP+ + H2O <=> 4-Aminobutanoate + NADPH + H+ (R01986, EC 1.2.1.3). Catalysed by aldehyde dehydrogenase (NAD+): N6H05_05255, N6H05_05415, N6H05_15820, N6H05_16845.
  4-Aminobutyraldehyde <=> 4-Aminobutanoate. 4-Aminobutyraldehyde + NAD+ + H2O <=> 4-Aminobutanoate + NADH + H+ (R02549, EC 1.2.1.3). Catalysed by aldehyde dehydrogenase (NAD+): N6H05_05255, N6H05_05415, N6H05_15820, N6H05_16845.
  L-Glutamate 5-semialdehyde <=> L-Glutamate. L-Glutamate 5-semialdehyde + NAD+ + H2O <=> L-Glutamate + NADH + H+ (R00245, EC 1.2.1.88). Catalysed by RHH-type transcriptional regulator, proline utilization regulon repressor / proline dehydrogenase / delta 1-pyrroline-5-carboxylate dehydrogenase: putA.
  3'-Phosphoadenylyl sulfate <=> Adenylyl sulfate. 3'-Phosphoadenylyl sulfate + H2O <=> Adenylyl sulfate + Orthophosphate (R00508, EC 3.1.3.7). Catalysed by 3'(2'), 5'-bisphosphate nucleotidase: N6H05_01150, N6H05_05300.
  Parapyruvate <=> Pyruvate. Parapyruvate <=> 2 Pyruvate (R00008, EC 4.1.3.17). Catalysed by 4-hydroxy-4-methyl-2-oxoglutarate aldolase: ligK (N6H05_08795).
  Lactose <=> alpha-D-Glucose + D-Galactose. Lactose + H2O <=> alpha-D-Glucose + D-Galactose (R01678, EC 3.2.1.23). Catalysed by beta-galactosidase: N6H05_07920, galB (N6H05_21085).
  Raffinose <=> Sucrose. Raffinose + H2O <=> D-Galactose + Sucrose (R01103, EC 3.2.1.22). Catalysed by alpha-galactosidase: N6H05_04920.
  Melibiose <=> D-Glucose. Melibiose + H2O <=> D-Galactose + D-Glucose (R01101, EC 3.2.1.22). Catalysed by alpha-galactosidase: N6H05_04920.
  D-Gal alpha 1->6D-Gal alpha 1->6D-Glucose <=> D-Galactose. D-Gal alpha 1->6D-Gal alpha 1->6D-Glucose + H2O <=> D-Galactose + Melibiose (R05549, EC 3.2.1.22). Catalysed by alpha-galactosidase: N6H05_04920.
  Raffinose <=> Stachyose. Stachyose + H2O <=> Raffinose + D-Galactose (R03634, EC 3.2.1.22). Catalysed by alpha-galactosidase: N6H05_04920.
  sn-Glycerol 3-phosphate <=> 1-Acyl-sn-glycerol 3-phosphate. Acyl phosphate + sn-Glycerol 3-phosphate <=> 1-Acyl-sn-glycerol 3-phosphate + Orthophosphate (R12241, EC 2.3.1.275). Catalysed by acyl phosphate:glycerol-3-phosphate acyltransferase: plsY (N6H05_16270).
  N-Acetyl-D-glucosamine 6-phosphate <=> D-Glucosamine 6-phosphate. N-Acetyl-D-glucosamine 6-phosphate + H2O <=> D-Glucosamine 6-phosphate + Acetate (R02059, EC 3.5.1.25). Catalysed by N-acetylglucosamine-6-phosphate deacetylase: nagA (N6H05_16410).
  Lactosylceramide <=> Globotriaosylceramide. H2O + Globotriaosylceramide <=> D-Galactose + Lactosylceramide (R05961, EC 3.2.1.22). Catalysed by alpha-galactosidase: N6H05_04920.
  Globotriaosylceramide <=> Globoside. H2O + Globoside <=> N-Acetyl-D-galactosamine + Globotriaosylceramide (R05963, EC 3.2.1.52). Catalysed by hexosaminidase: N6H05_16390.
  GM3 <=> GM2. GM2 + H2O <=> GM3 + N-Acetyl-D-galactosamine (R06004, EC 3.2.1.52). Catalysed by hexosaminidase: N6H05_16390.
  CDP-diacylglycerol <=> Phosphatidylglycerophosphate. CDP-diacylglycerol + sn-Glycerol 3-phosphate <=> CMP + Phosphatidylglycerophosphate (R01801, EC 2.7.8.5). Catalysed by CDP-diacylglycerol---glycerol-3-phosphate 3-phosphatidyltransferase: pgsA (N6H05_16625).
  D-Glucose 6-phosphate <=> D-Glucose. ATP + D-Glucose <=> ADP + D-Glucose 6-phosphate (R00299, EC 2.7.1.2). Catalysed by glucokinase: glk.
  D-Glucose 6-phosphate <=> D-Fructose 6-phosphate (R00771, EC 5.3.1.9). Catalysed by glucose-6-phosphate isomerase: pgi; transaldolase / glucose-6-phosphate isomerase: N6H05_26440.
  Lactosylceramide <=> Glucosylceramide. Lactosylceramide + H2O <=> Glucosylceramide + D-Galactose (R03355, EC 3.2.1.23). Catalysed by beta-galactosidase: N6H05_07920, galB.
  Lactosylceramide sulfate <=> Gangliotriaosylceramide-II3 sulfate. Gangliotriaosylceramide-II3 sulfate + H2O <=> Lactosylceramide sulfate + N-Acetyl-D-galactosamine (R12963, EC 3.2.1.52). Catalysed by hexosaminidase: N6H05_16390.
  Glutathione <=> Cys-Gly. Glutathione + H2O <=> Cys-Gly + L-Glutamate (R00494, EC 3.4.19.13). Catalysed by gamma-glutamyltranspeptidase / glutathione hydrolase: ggt (N6H05_03600).
  Cys-Gly <=> Glycine + L-Cysteine. Cys-Gly + H2O <=> L-Cysteine + Glycine (R00899, EC 3.4.11.2). Catalysed by aminopeptidase N: pepN (N6H05_04500).
  Glutathione <=> (5-L-Glutamyl)-L-amino acid. Glutathione + L-Amino acid <=> Cys-Gly + (5-L-Glutamyl)-L-amino acid (R01262, EC 2.3.2.2). Catalysed by gamma-glutamyltranspeptidase / glutathione hydrolase: ggt.
  R-S-Glutathione <=> R-S-Cysteinylglycine. R-S-Glutathione + H2O <=> R-S-Cysteinylglycine + L-Glutamate (R03916, EC 2.3.2.2). Catalysed by gamma-glutamyltranspeptidase / glutathione hydrolase: ggt.
  R-S-Cysteinylglycine <=> S-Substituted L-cysteine. R-S-Cysteinylglycine + H2O <=> S-Substituted L-cysteine + Glycine (R04951, EC 3.4.11.2). Catalysed by aminopeptidase N: pepN.
  Glutathione disulfide <=> Glutathione. 2 Glutathione + NADP+ <=> Glutathione disulfide + NADPH + H+ (R00115, EC 1.8.1.7). Catalysed by glutathione reductase (NADPH): gor (N6H05_16220).
  L-Fucono-1,5-lactone <=> L-Fuconate. L-Fucono-1,5-lactone + H2O <=> L-Fuconate (R10689, EC 3.1.1.120). Catalysed by L-fucono-1,5-lactonase: N6H05_09045.
  Peptide <=> L-Proline. Peptide + H2O <=> L-Proline + Peptide (R00135, EC 3.4.11.5). Catalysed by proline iminopeptidase: pip (N6H05_00865).
  4-Carboxy-4-hydroxy-2-oxoadipate <=> Oxaloacetate. 4-Carboxy-4-hydroxy-2-oxoadipate <=> Oxaloacetate + Pyruvate (R00350, EC 4.1.3.17). Catalysed by 4-hydroxy-4-methyl-2-oxoglutarate aldolase: ligK.
  4-Hydroxy-2-oxoglutarate <=> Glyoxylate. 4-Hydroxy-2-oxoglutarate <=> Pyruvate + Glyoxylate (R00470, EC 4.1.3.42). Catalysed by 2-dehydro-3-deoxyphosphogluconate aldolase / (4S)-4-hydroxy-2-oxoglutarate aldolase: eda.
  L-Asparagine <=> L-Aspartate. L-Asparagine + H2O <=> L-Aspartate + Ammonia (R00485, EC 3.5.1.1). Catalysed by L-asparaginase: N6H05_22330.
  L-Asparagine <=> L-Aspartate. ATP + L-Aspartate + L-Glutamine + H2O <=> AMP + Diphosphate + L-Asparagine + L-Glutamate (R00578, EC 6.3.5.4). Catalysed by asparagine synthase (glutamine-hydrolysing): N6H05_02165, N6H05_17315.
  ITP <=> IMP. ITP + H2O <=> IMP + Diphosphate (R00720, EC 3.6.1.66). Catalysed by XTP/dITP diphosphohydrolase: rdgB; nucleoside triphosphate diphosphatase: mazG.
  ITP <=> IDP. ATP + IDP <=> ADP + ITP (R00722, EC 2.7.4.6). Catalysed by nucleoside-diphosphate kinase: ndk.
  Ethanol <=> Acetaldehyde. Ethanol + NADP+ <=> Acetaldehyde + NADPH + H+ (R00746, EC 1.1.1.2). Catalysed by alcohol dehydrogenase (NADP+): N6H05_14165.
  ADP-ribose <=> D-Ribose 5-phosphate. ADP-ribose + H2O <=> AMP + D-Ribose 5-phosphate (R01054, EC 3.6.1.13, 3.6.1.-). Catalysed by ADP-ribose diphosphatase: N6H05_24125.
  Acyl-[acyl-carrier protein] <=> trans-2,3-Dehydroacyl-[acyl-carrier protein]. Acyl-[acyl-carrier protein] + NADP+ <=> trans-2,3-Dehydroacyl-[acyl-carrier protein] + NADPH + H+ (R01404, EC 1.3.1.10). Catalysed by enoyl-[acyl-carrier protein] reductase I: fabI.
  D-Xylonolactone <=> D-Xylonate. D-Xylonolactone + H2O <=> D-Xylonate (R02427, EC 3.1.1.110). Catalysed by xylono-1,5-lactonase: N6H05_21225.
  Cob(I)alamin <=> Cobamide coenzyme. ATP + Cob(I)alamin <=> Triphosphate + Cobamide coenzyme (R01492, EC 2.5.1.17). Catalysed by cob(I)alamin adenosyltransferase: cobO.
  Deoxycytidine <=> dCMP. dCMP + H2O <=> Deoxycytidine + Orthophosphate (R01664, EC 3.1.3.5). Catalysed by 5'/3'-nucleotidase: surE.
  Pyridoxal <=> Pyridoxamine. Pyridoxamine + H2O + Oxygen <=> Pyridoxal + Ammonia + Hydrogen peroxide (R01710, EC 1.4.3.5). Catalysed by pyridoxamine 5'-phosphate oxidase: pdxH.
  Pyridoxal <=> Pyridoxine. Pyridoxine + Oxygen <=> Pyridoxal + Hydrogen peroxide (R01711, EC 1.4.3.5). Catalysed by pyridoxamine 5'-phosphate oxidase: pdxH.
  (R)-S-Lactoylglutathione <=> (R)-Lactate. (R)-S-Lactoylglutathione + H2O <=> Glutathione + (R)-Lactate (R01736, EC 3.1.2.6). Catalysed by hydroxyacylglutathione hydrolase: N6H05_00695, gloB (N6H05_04075).
  O-Acetyl-L-homoserine <=> L-Homoserine. Acetyl-CoA + L-Homoserine <=> CoA + O-Acetyl-L-homoserine (R01776, EC 2.3.1.31). Catalysed by homoserine O-acetyltransferase/O-succinyltransferase: N6H05_04985, N6H05_06165; homoserine O-succinyltransferase/O-acetyltransferase: metA.
  Quinate <=> 3-Dehydroquinate. Quinate + NAD+ <=> 3-Dehydroquinate + NADH + H+ (R01872, EC 1.1.1.24). Catalysed by quinate/shikimate dehydrogenase (NAD+): N6H05_09440.
  Imidazole-4-acetaldehyde <=> Imidazole-4-acetate. Imidazole-4-acetaldehyde + NAD+ + H2O <=> Imidazole-4-acetate + NADH + H+ (R04065, EC 1.2.1.3). Catalysed by aldehyde dehydrogenase (NAD+): N6H05_05255, N6H05_05415, N6H05_15820, N6H05_16845.
  Nicotinamide-beta-riboside <=> Nicotinamide D-ribonucleotide. Nicotinamide D-ribonucleotide + H2O <=> Nicotinamide-beta-riboside + Orthophosphate (R02323, EC 3.1.3.5). Catalysed by 5'/3'-nucleotidase: surE.
  Nicotinamide D-ribonucleotide <=> NAD+. NAD+ + H2O <=> AMP + Nicotinamide D-ribonucleotide (R00103, EC 3.6.1.22, 3.6.1.9). Catalysed by NAD+ diphosphatase: nudC; nucleoside triphosphate diphosphatase: mazG.
  L-Rhamnofuranose <=> L-Rhamnono-1,4-lactone. L-Rhamnofuranose + NAD+ <=> L-Rhamnono-1,4-lactone + NADH + H+ (R03942, EC 1.1.1.173). Catalysed by L-rhamnose 1-dehydrogenase: N6H05_03800.
  L-Rhamnonate <=> 2-Dehydro-3-deoxy-L-rhamnonate. L-Rhamnonate <=> 2-Dehydro-3-deoxy-L-rhamnonate + H2O (R03774, EC 4.2.1.90). Catalysed by L-rhamnonate dehydratase: rhmD (N6H05_03790).
  Deoxyuridine <=> dUMP. dUMP + H2O <=> Deoxyuridine + Orthophosphate (R02102, EC 3.1.3.5). Catalysed by 5'/3'-nucleotidase: surE.
  beta-D-Fructose 6-phosphate <=> alpha-D-Glucose 6-phosphate. alpha-D-Glucose 6-phosphate <=> beta-D-Fructose 6-phosphate (R02740, EC 5.3.1.9). Catalysed by glucose-6-phosphate isomerase: pgi; transaldolase / glucose-6-phosphate isomerase: N6H05_26440.
  3-Oxoacyl-[acyl-carrier protein] <=> (3R)-3-Hydroxyacyl-[acyl-carrier protein]. (3R)-3-Hydroxyacyl-[acyl-carrier protein] + NADP+ <=> 3-Oxoacyl-[acyl-carrier protein] + NADPH + H+ (R02767, EC 1.1.1.100). Catalysed by 3-oxoacyl-[acyl-carrier protein] reductase: N6H05_19985, N6H05_20040, N6H05_26225.
  (3R)-3-Hydroxyacyl-[acyl-carrier protein] <=> trans-2,3-Dehydroacyl-[acyl-carrier protein]. (3R)-3-Hydroxyacyl-[acyl-carrier protein] <=> trans-2,3-Dehydroacyl-[acyl-carrier protein] + H2O (R10208, EC 4.2.1.59). Catalysed by 3-hydroxyacyl-[acyl-carrier-protein] dehydratase: fabZ.
  UDP-N-acetylmuramoyl-L-alanine <=> UDP-N-acetylmuramoyl-L-alanyl-D-glutamate. ATP + UDP-N-acetylmuramoyl-L-alanine + D-Glutamate <=> ADP + Orthophosphate + UDP-N-acetylmuramoyl-L-alanyl-D-glutamate (R02783, EC 6.3.2.9). Catalysed by UDP-N-acetylmuramoylalanine--D-glutamate ligase: murD (N6H05_12085).
  UDP-N-acetylmuramoyl-L-alanyl-gamma-D-glutamyl-L-lysine <=> UDPMurNAc(oyl-L-Ala-D-gamma-Glu-L-Lys-D-Ala-D-Ala). ATP + UDP-N-acetylmuramoyl-L-alanyl-gamma-D-glutamyl-L-lysine + D-Alanyl-D-alanine <=> ADP + Orthophosphate + UDPMurNAc(oyl-L-Ala-D-gamma-Glu-L-Lys-D-Ala-D-Ala) (R04573, EC 6.3.2.10). Catalysed by UDP-N-acetylmuramoyl-tripeptide--D-alanyl-D-alanine ligase: N6H05_12075.
  UDPMurNAc(oyl-L-Ala-D-gamma-Glu-L-Lys-D-Ala-D-Ala) <=> MurAc(oyl-L-Ala-D-gamma-Glu-L-Lys-D-Ala-D-Ala)-diphospho-undecaprenol. UDPMurNAc(oyl-L-Ala-D-gamma-Glu-L-Lys-D-Ala-D-Ala) + di-trans,poly-cis-Undecaprenyl phosphate <=> UMP + MurAc(oyl-L-Ala-D-gamma-Glu-L-Lys-D-Ala-D-Ala)-diphospho-undecaprenol (R05629, EC 2.7.8.13). Catalysed by phospho-N-acetylmuramoyl-pentapeptide-transferase: mraY.
  MurAc(oyl-L-Ala-D-gamma-Glu-L-Lys-D-Ala-D-Ala)-diphospho-undecaprenol <=> Undecaprenyl-diphospho-N-acetylmuramoyl-(N-acetylglucosamine)-L-alanyl-gamma-D-glutamyl-L-lysyl-D-alanyl-D-alanine. MurAc(oyl-L-Ala-D-gamma-Glu-L-Lys-D-Ala-D-Ala)-diphospho-undecaprenol + UDP-N-acetyl-alpha-D-glucosamine <=> Undecaprenyl-diphospho-N-acetylmuramoyl-(N-acetylglucosamine)-L-alanyl-gamma-D-glutamyl-L-lysyl-D-alanyl-D-alanine + UDP (R05662, EC 2.4.1.227). Catalysed by UDP-N-acetylglucosamine--N-acetylmuramyl-(pentapeptide) pyrophosphoryl-undecaprenol N-acetylglucosamine transferase: murG.
  XTP <=> Xanthosine 5'-phosphate. XTP + H2O <=> Xanthosine 5'-phosphate + Diphosphate (R02720, EC 3.6.1.66). Catalysed by XTP/dITP diphosphohydrolase: rdgB.
  Pantetheine <=> Pantetheine 4'-phosphate. ATP + Pantetheine <=> ADP + Pantetheine 4'-phosphate (R02971, EC 2.7.1.33). Catalysed by type III pantothenate kinase: N6H05_20625.
  UDP-N-acetylmuramoyl-L-alanine <=> UDP-N-acetylmuramate. ATP + UDP-N-acetylmuramate + L-Alanine <=> ADP + Orthophosphate + UDP-N-acetylmuramoyl-L-alanine (R03193, EC 6.3.2.8). Catalysed by UDP-N-acetylmuramate--alanine ligase: murC (N6H05_12100).
  4-Trimethylammoniobutanal <=> 4-Trimethylammoniobutanoate. 4-Trimethylammoniobutanal + NAD+ + H2O <=> 4-Trimethylammoniobutanoate + NADH + H+ (R03283, EC 1.2.1.3). Catalysed by aldehyde dehydrogenase (NAD+): N6H05_05255, N6H05_05415, N6H05_15820, N6H05_16845.
  3-Carboxy-cis,cis-muconate <=> 3,4-Dihydroxybenzoate. 3,4-Dihydroxybenzoate + Oxygen <=> 3-Carboxy-cis,cis-muconate (R01631, EC 1.13.11.3). Catalysed by protocatechuate 3,4-dioxygenase, alpha subunit: pcaG (N6H05_08270); protocatechuate 3,4-dioxygenase, beta subunit: pcaH (N6H05_08265).
  2-Carboxy-2,5-dihydro-5-oxofuran-2-acetate <=> 2-Oxo-2,3-dihydrofuran-5-acetate. 2-Carboxy-2,5-dihydro-5-oxofuran-2-acetate <=> 2-Oxo-2,3-dihydrofuran-5-acetate + CO2 (R03470, EC 4.1.1.44). Catalysed by 3-oxoadipate enol-lactonase / 4-carboxymuconolactone decarboxylase: pcaD.
  3'-AMP <=> Adenosine. 3'-AMP + H2O <=> Adenosine + Orthophosphate (R01562, EC 3.1.3.6). Catalysed by 5'/3'-nucleotidase: surE.
  3'-UMP <=> Uridine. 3'-UMP + H2O <=> Uridine + Orthophosphate (R01877, EC 3.1.3.6). Catalysed by 5'/3'-nucleotidase: surE.
  Carbamate <=> Carbamoyl phosphate. ATP + Carbamate <=> ADP + Carbamoyl phosphate (R01395, EC 6.3.5.5). Catalysed by carbamoyl-phosphate synthase large subunit: carB; carbamoyl-phosphate synthase small subunit: carA.
  D-Allose 6-phosphate <=> D-Allulose 6-phosphate (R09030, EC 5.3.1.6). Catalysed by ribose 5-phosphate isomerase B: rpiB.
  L-Selenocysteine <=> L-Alanine + Hydrogen selenide. L-Selenocysteine + Reduced acceptor <=> Hydrogen selenide + L-Alanine + Acceptor (R03599, EC 4.4.1.16). Catalysed by cysteine desulfurase / selenocysteine lyase: N6H05_03555.
  Phylloquinone <=> Phylloquinol. Phylloquinone + NADH + H+ <=> Phylloquinol + NAD+ (R03816, EC 1.6.5.2). Catalysed by NAD(P)H dehydrogenase (quinone): wrbA.
  Glutaminyl-tRNA <=> L-Glutamyl-tRNA(Gln). Glutaminyl-tRNA + L-Glutamate + Orthophosphate + ADP <=> L-Glutamyl-tRNA(Gln) + L-Glutamine + ATP + H2O (R03905, EC 6.3.5.7). Catalysed by aspartyl-tRNA(Asn)/glutamyl-tRNA(Gln) amidotransferase subunit B: gatB (N6H05_20305); aspartyl-tRNA(Asn)/glutamyl-tRNA(Gln) amidotransferase subunit C: gatC (N6H05_20315).
  3'-CMP <=> Cytidine. 3'-CMP + H2O <=> Cytidine + Orthophosphate (R02370, EC 3.1.3.6). Catalysed by 5'/3'-nucleotidase: surE.
  3-Hydroxyisovaleryl-CoA <=> 3-Methylcrotonyl-CoA. 3-Hydroxyisovaleryl-CoA <=> 3-Methylcrotonyl-CoA + H2O (R04137, EC 4.2.1.17). Catalysed by enoyl-CoA hydratase: N6H05_05425, N6H05_18345, N6H05_20030; 3-hydroxyacyl-CoA dehydrogenase / enoyl-CoA hydratase / 3-hydroxybutyryl-CoA epimerase: N6H05_03030, N6H05_18380.
  Globoside <=> alpha-D-Galactosyl-(1->4)-beta-D-galactosyl-(1->4)-beta-D-glucosyl-(1<->1)-ceramide. alpha-D-Galactosyl-(1->4)-beta-D-galactosyl-(1->4)-beta-D-glucosyl-(1<->1)-ceramide + N-Acetyl-D-galactosamine <=> Globoside + H2O (R04184, EC 3.2.1.52). Catalysed by hexosaminidase: N6H05_16390.
  alpha-D-Galactosyl-(1->4)-beta-D-galactosyl-(1->4)-beta-D-glucosyl-(1<->1)-ceramide <=> Lactosylceramide. alpha-D-Galactosyl-(1->4)-beta-D-galactosyl-(1->4)-beta-D-glucosyl-(1<->1)-ceramide + H2O <=> D-Galactose + Lactosylceramide (R03618, EC 3.2.1.22). Catalysed by alpha-galactosidase: N6H05_04920.
  (2S,3S)-3-Hydroxy-2-methylbutanoyl-CoA <=> 2-Methylacetoacetyl-CoA. (2S,3S)-3-Hydroxy-2-methylbutanoyl-CoA + NAD+ <=> 2-Methylacetoacetyl-CoA + NADH + H+ (R04203, EC 1.1.1.35). Catalysed by 3-hydroxyacyl-CoA dehydrogenase / enoyl-CoA hydratase / 3-hydroxybutyryl-CoA epimerase: N6H05_03030, N6H05_18380.
  (2S,3S)-3-Hydroxy-2-methylbutanoyl-CoA <=> 2-Methylbut-2-enoyl-CoA. (2S,3S)-3-Hydroxy-2-methylbutanoyl-CoA <=> 2-Methylbut-2-enoyl-CoA + H2O (R04204, EC 4.2.1.17). Catalysed by enoyl-CoA hydratase: N6H05_05425, N6H05_18345, N6H05_20030; 3-hydroxyacyl-CoA dehydrogenase / enoyl-CoA hydratase / 3-hydroxybutyryl-CoA epimerase: N6H05_03030, N6H05_18380.
  2-Methylbut-2-enoyl-CoA <=> (S)-2-Methylbutanoyl-CoA. (S)-2-Methylbutanoyl-CoA + Acceptor <=> 2-Methylbut-2-enoyl-CoA + Reduced acceptor (R03172, EC 1.3.8.7). Catalysed by acyl-CoA dehydrogenase: N6H05_05640, N6H05_16975, N6H05_19880, N6H05_26145.
  N-Acetyl-D-galactosaminyl-(N-acetylneuraminyl)-D-galactosyl-D-glucosylceramide <=> GM3. N-Acetyl-D-galactosaminyl-(N-acetylneuraminyl)-D-galactosyl-D-glucosylceramide + H2O <=> GM3 + N-Acetyl-D-galactosamine (R04586, EC 3.2.1.52). Catalysed by hexosaminidase: N6H05_16390.
  5-Hydroxyindoleacetaldehyde <=> 5-Hydroxyindoleacetate. 5-Hydroxyindoleacetaldehyde + NAD+ + H2O <=> 5-Hydroxyindoleacetate + H+ + NADH (R04903, EC 1.2.1.3). Catalysed by aldehyde dehydrogenase (NAD+): N6H05_05255, N6H05_05415, N6H05_15820, N6H05_16845.
  L-Selenocystathionine <=> Selenohomocysteine. L-Selenocystathionine + H2O <=> Selenohomocysteine + Ammonia + Pyruvate (R04941, EC 4.4.1.13). Catalysed by cysteine-S-conjugate beta-lyase: metC.
  Selenohomocysteine <=> L-Selenomethionine. Selenohomocysteine + 5-Methyltetrahydropteroyltri-L-glutamate <=> L-Selenomethionine + Tetrahydropteroyltri-L-glutamate (R09365, EC 2.1.1.13). Catalysed by 5-methyltetrahydrofolate--homocysteine methyltransferase: metH, N6H05_23545.
  L-Selenomethionine <=> Methaneselenol. L-Selenomethionine + H2O <=> Methaneselenol + Ammonia + 2-Oxobutanoate (R04770, EC 4.4.1.11). Catalysed by methionine-gamma-lyase: N6H05_04540.
  L-Selenomethionine <=> Selenomethionyl-tRNA(Met). ATP + L-Selenomethionine + tRNA(Met) <=> AMP + Diphosphate + Selenomethionyl-tRNA(Met) (R04773, EC 6.1.1.10). Catalysed by methionyl-tRNA synthetase: metG (N6H05_15730).
  GA2 <=> Lactosylceramide. GA2 + H2O <=> Lactosylceramide + N-Acetyl-D-galactosamine (R03492, EC 3.2.1.52). Catalysed by hexosaminidase: N6H05_16390.
  Guanosine 3'-phosphate <=> Guanosine. Guanosine 3'-phosphate + H2O <=> Guanosine + Orthophosphate (R02148, EC 3.1.3.6). Catalysed by 5'/3'-nucleotidase: surE.
  Ethanol <=> Acetaldehyde. Ethanol + 2 Ferricytochrome c <=> 2 Ferrocytochrome c + Acetaldehyde + 2 H+ (R05198, EC 1.1.2.8). Catalysed by alcohol dehydrogenase (cytochrome c): N6H05_09235.
  trans-3-Chloroacrylic acid <=> trans-3-Chloroallyl aldehyde. trans-3-Chloroallyl aldehyde + H2O <=> trans-3-Chloroacrylic acid + 2 H+ (R05237, EC 1.2.1.3). Catalysed by aldehyde dehydrogenase (NAD+): N6H05_05255, N6H05_05415, N6H05_15820, N6H05_16845.
  cis-3-Chloroacrylic acid <=> cis-3-Chloroallyl aldehyde. cis-3-Chloroallyl aldehyde + H2O <=> cis-3-Chloroacrylic acid + 2 H+ (R05238, EC 1.2.1.3). Catalysed by aldehyde dehydrogenase (NAD+): N6H05_05255, N6H05_05415, N6H05_15820, N6H05_16845.
  Chloroacetic acid <=> Chloroacetaldehyde. Chloroacetaldehyde + NAD+ + H2O <=> Chloroacetic acid + NADH + H+ (R05286, EC 1.2.1.3). Catalysed by aldehyde dehydrogenase (NAD+): N6H05_05255, N6H05_05415, N6H05_15820, N6H05_16845.
  Chloroacetaldehyde <=> 2-Chloroethanol. 2-Chloroethanol + 2 Ferricytochrome c <=> Chloroacetaldehyde + 2 Ferrocytochrome c + 2 H+ (R05285, EC 1.1.2.8). Catalysed by alcohol dehydrogenase (cytochrome c): N6H05_09235.
  Chloroacetic acid <=> Glycolate. Chloroacetic acid + H2O <=> Glycolate + Hydrochloric acid (R05287, EC 3.8.1.2). Catalysed by 2-haloacid dehalogenase: N6H05_08290.
  Cobalt-precorrin 3 <=> Cobalt-precorrin 4. Cobalt-precorrin 3 + S-Adenosyl-L-methionine <=> Cobalt-precorrin 4 + S-Adenosyl-L-homocysteine (R05809, EC 2.1.1.131). Catalysed by precorrin-3B C17-methyltransferase / cobalt-factor III methyltransferase: cobJ.
  L-Allothreonine <=> Glycine. L-Allothreonine <=> Glycine + Acetaldehyde (R06171, EC 4.1.2.48). Catalysed by threonine aldolase: N6H05_03525, N6H05_08225, N6H05_12265.
  Linamarin <=> Acetone cyanohydrin. Linamarin + H2O <=> Acetone cyanohydrin + beta-D-Glucose (R10040, EC 3.2.1.21). Catalysed by beta-glucosidase: N6H05_21105, N6H05_21110, bglX; beta-glucosidase: N6H05_04795, N6H05_08855, N6H05_08995.
  L-Rhamnose <=> L-Rhamnono-1,4-lactone. L-Rhamnose + NADP+ <=> L-Rhamnono-1,4-lactone + NADPH + H+ (R10788, EC 1.1.1.377, 1.1.1.378). Catalysed by L-rhamnose 1-dehydrogenase: N6H05_03800.
  (S)-2-Aminobutanoate <=> 2-Oxobutanoate. (S)-2-Aminobutanoate + 2-Oxoglutarate <=> 2-Oxobutanoate + L-Glutamate (R10991, EC 2.6.1.42). Catalysed by branched-chain amino acid aminotransferase: N6H05_03520.
  (S)-2-Aminobutanoate <=> gamma-L-Glutamyl-L-2-aminobutyrate. ATP + L-Glutamate + (S)-2-Aminobutanoate <=> ADP + Orthophosphate + gamma-L-Glutamyl-L-2-aminobutyrate (R10993, EC 6.3.2.2). Catalysed by glutamate---cysteine ligase: N6H05_04030.
  gamma-L-Glutamyl-L-2-aminobutyrate <=> Ophthalmate. ATP + gamma-L-Glutamyl-L-2-aminobutyrate + Glycine <=> ADP + Orthophosphate + Ophthalmate (R10994, EC 6.3.2.3). Catalysed by glutathione synthase: gshB.
  L-Rhamnose <=> L-Rhamnono-1,4-lactone. L-Rhamnose + NAD+ <=> L-Rhamnono-1,4-lactone + NADH + H+ (R10995, EC 1.1.1.378). Catalysed by L-rhamnose 1-dehydrogenase: N6H05_03800.
  Acyl-[acyl-carrier protein] <=> Acyl phosphate. Acyl-[acyl-carrier protein] + Orthophosphate <=> Acyl phosphate + Acyl-carrier protein (R12240, EC 2.3.1.274). Catalysed by phosphate acyltransferase: plsX (N6H05_00680).
  Daidzin <=> Daidzein. Daidzin + H2O <=> Daidzein + beta-D-Glucose (R13051, EC 3.2.1.21). Catalysed by beta-glucosidase: N6H05_21105, N6H05_21110, bglX; beta-glucosidase: N6H05_04795, N6H05_08855, N6H05_08995.
  Acyl-[acyl-carrier protein] + Malonyl-[acyl-carrier protein] <=> 3-Oxoacyl-[acyl-carrier protein] + CO2 + Acyl-carrier protein (R02768, EC 2.3.1.179). Catalysed by 3-oxoacyl-[acyl-carrier-protein] synthase II: fabF.

[Other genes on the map]
  ccoN (N6H05_25715): cytochrome c oxidase cbb3-type subunit I [K00404; EC 7.1.1.9]
  ccoO (N6H05_25710): cytochrome c oxidase cbb3-type subunit II [K00405]
  ccoP (N6H05_25700): cytochrome c oxidase cbb3-type subunit III [K00406]
  petA (N6H05_10700): ubiquinol-cytochrome c reductase iron-sulfur subunit [K00411; EC 7.1.1.8]
  cydX (N6H05_19110): cytochrome bd-I ubiquinol oxidase subunit X [K00424; EC 7.1.1.7]
  atpA (N6H05_22915): F-type H+/Na+-transporting ATPase subunit alpha [K02111; EC 7.1.2.2, 7.2.2.1]
  atpD (N6H05_22930): F-type H+/Na+-transporting ATPase subunit beta [K02112; EC 7.1.2.2, 7.2.2.1]
  N6H05_22935: ATP synthase F1 subunit epsilon [K02114]
  N6H05_22925: F0F1 ATP synthase subunit gamma [K02115]
  N6H05_07165: cytochrome c oxidase assembly protein [K02258]
  ctaD (N6H05_07150): cytochrome c oxidase subunit I [K02274; EC 7.1.1.9]
  N6H05_27655: c-type cytochrome [K02275; EC 7.1.1.9]
  cyoC (N6H05_12705): cytochrome o ubiquinol oxidase subunit III [K02299]
  cyoD (N6H05_12700): cytochrome o ubiquinol oxidase subunit IV [K02300]
  N6H05_12065: penicillin-binding protein 2 [K03587; EC 3.4.16.4]
  mtgA (N6H05_15035): peptidoglycan glycosyltransferase [K03814; EC 2.4.99.28]
  N6H05_04430: PBP1A family penicillin-binding protein [K05366; EC 2.4.99.28, 3.4.16.4]
  N6H05_16640: PBP1A family penicillin-binding protein [K05366; EC 2.4.99.28, 3.4.16.4]
  mrdA (N6H05_16785): penicillin-binding protein 2 [K05515; EC 3.4.16.4]
  N6H05_12295: ceramide reductase [K28561; EC 1.-.-.-]

[Modules complete in this genome]
  Valine/isoleucine biosynthesis, pyruvate => valine / 2-oxobutanoate => isoleucine (M00019)
  Serine biosynthesis, glycerate-3P => serine (M00020)
  Cysteine biosynthesis, serine => cysteine (M00021)
  Shikimate pathway, phosphoenolpyruvate + erythrose-4P => chorismate (M00022)
  Tryptophan biosynthesis, chorismate => tryptophan (M00023)
  Phenylalanine biosynthesis, chorismate => phenylpyruvate => phenylalanine (M00024)
  Histidine biosynthesis, PRPP => histidine (M00026)
  Ornithine biosynthesis, glutamate => ornithine (M00028)
  De novo purine biosynthesis, PRPP + glutamine => IMP (M00048)
  Adenine ribonucleotide biosynthesis, IMP => ADP,ATP (M00049)
  Guanine ribonucleotide biosynthesis, IMP => GDP,GTP (M00050)
  Cytochrome c oxidase, cbb3-type (M00156)
  Ectoine biosynthesis, aspartate => ectoine (M00033)
  Tyrosine biosynthesis, chorismate => arogenate => tyrosine (M00040)
  beta-Oxidation, acyl-CoA synthesis (M00086)
  Histidine degradation, histidine => N-formiminoglutamate => glutamate (M00045)
  NADH:quinone oxidoreductase, prokaryotes (M00144)
  Succinate dehydrogenase, prokaryotes (M00149)
  Citrate cycle, first carbon oxidation, oxaloacetate => 2-oxoglutarate (M00010)
  Citrate cycle, second carbon oxidation, 2-oxoglutarate => oxaloacetate (M00011)
  Glyoxylate cycle (M00012)
  Glycolysis, core module involving three-carbon compounds (M00002)
  Gluconeogenesis, oxaloacetate => fructose-6P (M00003)
  Pentose phosphate pathway (Pentose phosphate cycle) (M00004)
  Pentose phosphate pathway, oxidative phase, glucose-6P => ribulose-5P (M00006)
  Glycolysis (Embden-Meyerhof pathway), glucose => pyruvate (M00001)
  Glutathione biosynthesis, glutamate => glutathione (M00118)
  Pentose phosphate pathway, non-oxidative phase, fructose-6P => ribose-5P (M00007)
  Entner-Doudoroff pathway, glucose-6P => glyceraldehyde-3P + pyruvate (M00008)
  Proline biosynthesis, glutamate => proline (M00015)
  Lysine biosynthesis, succinyl-DAP pathway, aspartate => lysine (M00016)
  Threonine biosynthesis, aspartate => homoserine => threonine (M00018)
  Coenzyme A biosynthesis, pantothenate => CoA (M00120)
  Cobalamin biosynthesis, cobyrinate a,c-diamide => cobalamin (M00122)
  Biotin biosynthesis, pimeloyl-ACP/CoA => biotin (M00123)
  Lycopene biosynthesis, geranylgeranyl-PP => lycopene (M00097)
  Propanoyl-CoA metabolism, propanoyl-CoA => succinyl-CoA (M00741)
  Assimilatory sulfate reduction, sulfate => H2S (M00176)
  Cytochrome bc1 complex respiratory unit (M00151)
  Cytochrome c oxidase, prokaryotes (M00155)
  UDP-Glc biosynthesis, Glc => UDP-Glc (M00549)
  Glycine cleavage system (M00621)
  Cytochrome o ubiquinol oxidase (M00417)
  Assimilatory nitrate reduction, nitrate => ammonia (M00531)
  Isoleucine biosynthesis, threonine => 2-oxobutanoate => isoleucine (M00570)
  F-type ATPase, prokaryotes and chloroplasts (M00157)
  Phosphate acetyltransferase-acetate kinase pathway, acetyl-CoA => acetate (M00579)
  Leucine biosynthesis, 2-oxoisovalerate => 2-oxoisocaproate (M00432)
  Fatty acid biosynthesis, elongation (M00083)
  CAM (Crassulacean acid metabolism), dark (M00168)
  beta-Oxidation (M00087)
  Phosphatidylethanolamine (PE) biosynthesis, PA => PS => PE (M00093)
  CAM (Crassulacean acid metabolism), light (M00169)
  Arginine biosynthesis, ornithine => arginine (M00844)
  dTDP-L-Rha biosynthesis, Glc-1P => dTDP-L-Rha (M00793)
  Glycogen biosynthesis, glucose-1P => glycogen/starch (M00854)
  Lipoic acid biosynthesis, plants and bacteria, octanoyl-ACP => dihydrolipoyl-E2/H (M00881)
  Pyrimidine deoxyribonucleotide biosynthesis, UDP => dTTP (M00938)
  Proline degradation, proline => glutamate (M00970)
  UDP-GlcNAc biosynthesis, prokaryotes, Fru-6P => UDP-GlcNAc (M00909)
  UDP-MurNAc biosynthesis, Fru-6P => UDP-MurNAc (M00995)
  UDP-GlcA/GalA biosynthesis, UDP-Glc => UDP-GlcA => UDP-GalA (M00999)
  UDP-ManNAcA biosynthesis, UDP-GlcNAc => UDP-ManNAcA (M01014)
  Zeaxanthin biosynthesis, lycopene => beta-carotene => zeaxanthin (M01045)
  GDP-Man biosynthesis, Fru-6P => GDP-Man (M01000)
  GDP-6-deoxy-Tal biosynthesis, GDP-Man => GDP-6-deoxy-Tal (M01019)
